Pyruvate metabolism in Dorea formicigenerans ATCC 27755
Subsystem of AGORA2 Dorea formicigenerans ATCC 27755, a genome-scale metabolic model of Dorea formicigenerans ATCC 27755, version 2.01. It holds 18 reactions and 25 genes.

- Aminoacetaldehyde + H2O + NAD+ <-> Glycine + 2 H+ + NADH in the cytosol. aldehyde dehydrogenase (aminoacetaldehyde, nad[c]) (EC 1.2.1.3), encoded by g.1356.peg.2897.
- Acetaldehyde + CoA + NAD+ <-> Acetyl-CoA + H+ + NADH in the cytosol. acetaldehyde dehydrogenase (acetylating) (EC 1.2.1.10), encoded by g.1356.peg.534.
- Acetyl-CoA + Carboxybiotin-carboxyl-carrier protein -> Holocarboxylase (biotin covalent bound to Lys residue of apoC) + Malonyl-CoA in the cytosol. Acetyl-CoA:carbon-dioxide ligase (ADP-forming) (EC 6.4.1.2), encoded by g.1356.peg.125 and (g.1356.peg.24 or g.1356.peg.125).
- Acetyl-CoA + CO2 + Reduced ferredoxin <-> CoA + Oxidized ferredoxin + H+ + Pyruvate in the cytosol. Pyruvate-flavodoxin oxidoreductase (EC 1.2.7.-) (EC 1.2.7.1), encoded by g.1356.peg.1687 or g.1356.peg.1322 or g.1356.peg.1210 or g.1356.peg.1840 or g.1356.peg.1668.
- CoA + Pyruvate -> Acetyl-CoA + Formate in the cytosol. pyruvate formate lyase (EC 2.3.1.54), encoded by (g.1356.peg.2852 or g.1356.peg.148) or (g.1356.peg.981 or g.1356.peg.2094 or g.1356.peg.2959).
- Acetyl-CoA + phosphate <-> Acetyl phosphate + CoA in the cytosol. phosphotransacetylase (EC 2.3.1.8), encoded by g.1356.peg.253.
- Acetate + ATP <-> Acetyl phosphate + ADP in the cytosol. acetate kinase (EC 2.7.2.1), encoded by g.1356.peg.335.
- D-Glyceraldehyde + H+ + NADH <-> Glycerol + NAD+ in the cytosol. alcohol dehydrogenase (glycerol) (EC 1.1.1.1), encoded by g.1356.peg.534.
- butanol + NAD+ <-> Butanal + H+ + NADH in the cytosol. alcohol dehydrogenase (butanol) (EC 1.1.1.-), encoded by unknown gene and g.1356.peg.2664.
- glycolaldehyde + H+ + NADH <-> 1,2-Ethanediol + NAD+ in the cytosol. Lactaldehyde reductase (glycolaldehyde), encoded by g.1356.peg.2907.
- 2 Ferricytochrome c + L-lactate -> 2 Ferrocytochrome C + 2 H+ + Pyruvate in the cytosol. L-Lactate dehydrogenase, irreversible, encoded by g.1356.peg.234.
- L-lactate + Ubiquinone-8 -> Pyruvate + Ubiquinol-8 in the cytosol. L-Lactate dehydrogenase (ubiquinone) (EC 1.1.2.3), encoded by g.1356.peg.234.
- L-lactate + Menaquinone 8 -> Menaquinol 8 + Pyruvate in the cytosol. L-Lactate dehydrogenase (menaquinone) (EC 1.1.2.3), encoded by g.1356.peg.234.
- L-malate + NADP+ -> CO2 + NADPH + Pyruvate in the cytosol. Malic Enzyme (NADP) (EC 1.1.1.40), encoded by g.1356.peg.1257.
- Dihydroxyacetone phosphate -> methylglyoxal + phosphate in the cytosol. Methylglyoxal Synthase (EC 4.2.3.3), encoded by g.1356.peg.959.
- Reduced glutathione + methylglyoxal -> (R)-S-lactoylglutathionate(1-) in the cytosol. Lactoylglutathione Lyase (EC 4.4.1.5), encoded by g.1356.peg.689.
- H2O + (R)-S-lactoylglutathionate(1-) -> Reduced glutathione + H+ + D-lactate in the cytosol. Hydroxyacylglutathione Hydrolase (EC 3.1.2.6), encoded by g.1356.peg.2836.
- Acetate + Diphosphate -> Acetyl phosphate + phosphate in the cytosol. Pyrophosphate:acetate phosphotransferase, encoded by g.1356.peg.1995 or g.1356.peg.1753.

Genes: g.1356.peg.2897, g.1356.peg.534, g.1356.peg.125, g.1356.peg.24, g.1356.peg.335, g.1356.peg.2664, g.1356.peg.2836, g.1356.peg.2907, g.1356.peg.689, g.1356.peg.234, g.1356.peg.1257, g.1356.peg.959, g.1356.peg.2852, g.1356.peg.148, g.1356.peg.981, g.1356.peg.2094, g.1356.peg.2959, g.1356.peg.1687, g.1356.peg.1322, g.1356.peg.1210, g.1356.peg.1840, g.1356.peg.1668, g.1356.peg.1995, g.1356.peg.1753, g.1356.peg.253